One subsystem of 1870984.4 (emmamglass/ProbioticsAndWomensHealth), a genome-scale metabolic model of Anaerococcus mediterraneensis: 20 reactions and 21 genes.
The model file names no subsystems; reactions are grouped by the subsystem or pathway that their identifiers have in BiGG, VMH, KEGG or MetaCyc, so a group may be only a fragment of its pathway.
The model names genes by KEGG entries, such as apr:Apre_0894. These are probably homologs, not this organism's own genes.

- ATP + ALPHA-D-GLUCOSE ⇌ ADP + H+ + 6-O-phosphonato-alpha-D-glucopyranose in the cytosol. ATP:alpha-D-glucose 6-phosphotransferase (EC 2.7.1.1, 2.7.1.2), encoded by apr:Apre_0894.
- 6-O-phosphonato-alpha-D-glucopyranose ⇌ 6-O-phosphonato-beta-D-fructofuranose in the cytosol. RXN-6182 (EC 5.3.1.9), encoded by apr:Apre_1658.
- H2O + 1,6-di-O-phosphonato-beta-D-fructofuranose ⇌ Phosphate + 6-O-phosphonato-beta-D-fructofuranose in the cytosol. D-fructose 1,6-diphosphatase (EC 3.1.3.11), encoded by apr:Apre_0443.
- ATP + 6-O-phosphonato-beta-D-fructofuranose ⇌ ADP + H+ + 1,6-di-O-phosphonato-beta-D-fructofuranose in the cytosol. 6-phosphofructokinase (EC 2.7.1.11), encoded by apr:Apre_0676.
- 1,6-di-O-phosphonato-beta-D-fructofuranose ⇌ Glycerone-phosphate + Glyceraldehyde3-phosphate in the cytosol. 1,6-Diphosphofructose aldolase (EC 4.1.2.13), encoded by apr:Apre_0749 or eav:EH197_20880.
- Glyceraldehyde3-phosphate ⇌ Glycerone-phosphate in the cytosol. Triosephosphate Isomerase (EC 5.3.1.1), encoded by apr:Apre_0767 or cazo:G3A45_03250.
- NAD + Phosphate + Glyceraldehyde3-phosphate ⇌ 1,3-Bisphospho-D-glycerate + NADH + H+ in the cytosol. 3-phosphoglyceraldehyde dehydrogenase (EC 1.2.1.12, 1.2.1.59), encoded by apr:Apre_0765.
- ATP + 3-Phosphoglycerate ⇌ ADP + 1,3-Bisphospho-D-glycerate in the cytosol. 3-PGK (EC 2.7.2.3), encoded by dsd:GD606_04755.
- ATP + beta-D-Glucose ⇌ ADP + H+ + beta-D-Glucose 6-phosphate in the cytosol. Glucokinase (EC 2.7.1.1, 2.7.1.2), encoded by apr:Apre_0894.
- D-glucose-6-phosphate ⇌ beta-D-Glucose 6-phosphate in the cytosol. Glucose-6-Phosphate Isomerase (EC 5.1.3.15, 5.3.1.9), encoded by apr:Apre_1658.
- beta-D-Glucose 6-phosphate ⇌ D-fructose-6-phosphate in the cytosol. Glucose-6-Phosphate Isomerase (EC 5.3.1.9), encoded by apr:Apre_1658.
- 3-Phosphoglycerate ⇌ 2-Phospho-D-glycerate in the cytosol. 2-Phospho-D-glycerate 2,3-phosphomutase (EC 5.4.2.1, 5.4.2.11, 5.4.2.12), encoded by apr:Apre_0179.
- 2-Phospho-D-glycerate ⇌ H2O + Phosphoenolpyruvate in the cytosol. 14-3-2-protein (EC 4.2.1.11), encoded by apr:Apre_0768.
- ADP + Phosphoenolpyruvate + H+ ⇌ ATP + Pyruvate in the cytosol. ATP:pyruvate 2-O-phosphotransferase (EC 2.7.1.40), encoded by apr:Apre_0677.
- CoA + Pyruvate + 2 Oxidizedferredoxin ⇌ CO2 + Acetyl-CoA + H+ + 2 Reducedferredoxin in the cytosol. pyruvate synthase (EC 1.2.7.-, 1.2.7.1), encoded by apr:Apre_1042 or piv:NCTC13079_00396 or spoa:EQM13_13930.
- Oxaloacetate + GTP ⇌ CO2 + GDP + Phosphoenolpyruvate in the cytosol. Gtp:Oxaloacetate Carboxy-Lyase (Adding Gtp;Phosphoenolpyruvate-Forming) (EC 4.1.1.32), encoded by tbm:BK010_04020.
- Glucose-1-phosphate ⇌ D-glucose-6-phosphate in the cytosol. Phosphoglucomutase (EC 5.4.2.2, 5.4.2.5), encoded by sll:SLITO_v1c08020.
- Ethanol + NAD ⇌ NADH + H+ + Acetaldehyde in the cytosol. ALCOHOL-DEHYDROG-RXN (EC 1.1.1.1, 1.1.1.71), encoded by ock:EXM22_12425.
- Acetaldehyde + H2O + NAD ⇌ NADH + Acetate + 2 H+ in the cytosol. Aldehyde Dehydrogenase, Putative (Aldh) (EC 1.2.1.3, 1.2.1.5), encoded by apr:Apre_1153 or apr:Apre_0503.
- Oxaloacetate + ITP → CO2 + Phosphoenolpyruvate + IDP in the cytosol. Itp:Oxaloacetate Carboxy-Lyase (Adding Itp; Phosphoenolpyruvate-Forming) (EC 4.1.1.32), encoded by tbm:BK010_04020.

Genes: apr:Apre_1658, apr:Apre_0894, apr:Apre_0749, eav:EH197_20880, apr:Apre_1153, apr:Apre_0503, apr:Apre_0765, apr:Apre_0179, apr:Apre_0767, cazo:G3A45_03250, apr:Apre_0768, apr:Apre_0677, apr:Apre_0443, apr:Apre_0676, sll:SLITO_v1c08020, ock:EXM22_12425, apr:Apre_1042, piv:NCTC13079_00396, spoa:EQM13_13930, dsd:GD606_04755, tbm:BK010_04020

Subsystem: Glycolysis / Gluconeogenesis